NP_bin_63_pep (JianfengLiu1/Biohydrogen_GEMs_iMeta): Exchange and demand reactions
Organism: an organism or community that the file does not name
3 reactions.

Boundary reactions, extracellular space, both ways: Propanoyl phosphate.

Boundary reactions, cytosol, leaves the system: 4-Hydroxy-benzyl alcohol; Siroheme.